One subsystem of GCA_006742065.1 (dienerlab/2026_strain_course), a genome-scale metabolic model of an organism or community that the file does not name: 24 reactions and 8 genes.

reaction | equation | compartment | EC | gene rule | PMID
ATP:acetate phosphotransferase | ATP + Acetate ⇌ ADP + Acetylphosphate | cytosol | 2.7.2.7, 2.7.2.1, 2.7.2.15, 2.7.2.14 | AP019716_1_2448 | -
acetyl-CoA:phosphate acetyltransferase | Phosphate + Acetyl-CoA ⇌ CoA + Acetylphosphate | cytosol | 2.3.1.8 | AP019716_1_225 or AP019716_1_2449 | -
Succinyl-CoA:acetyl-CoA C-acyltransferase | CoA + 3-Oxoadipyl-CoA → Acetyl-CoA + Succinyl-CoA | cytosol | 2.3.1.16, 2.3.1.9 | AP019716_1_414 | -
Acetyl-CoA:acetyl-CoA C-acetyltransferase | 2 Acetyl-CoA ⇌ CoA + Acetoacetyl-CoA | cytosol | 2.3.1.16, 2.3.1.9 | AP019716_1_414 | -
acetyl-CoA:propanoyl-CoA 2-C-acetyltransferase | Acetyl-CoA + Propionyl-CoA ⇌ CoA + 2-Methylacetoacetyl-CoA | cytosol | 2.3.1.16, 2.3.1.9 | AP019716_1_414 | -
butanoyl-CoA:acetyl-CoA C-butanoyltransferase | Acetyl-CoA + Butyryl-CoA ⇌ CoA + 3-Oxohexanoyl-CoA | cytosol | 2.3.1.16, 2.3.1.9 | AP019716_1_414 | -
Octanoyl-CoA:acetyl-CoA C-acyltransferase | Acetyl-CoA + Octanoyl-CoA ⇌ CoA + 3-Oxodecanoyl-CoA | cytosol | 2.3.1.16, 2.3.1.9 | AP019716_1_414 | -
myristoyl-CoA:acetylCoA C-myristoyltransferase | Acetyl-CoA + Myristoyl-CoA ⇌ CoA + 3-Oxopalmitoyl-CoA | cytosol | 2.3.1.16, 2.3.1.9 | AP019716_1_414 | -
Decanoyl-CoA:acetyl-CoA C-acyltransferase | Acetyl-CoA + Decanoyl-CoA ⇌ CoA + 3-Oxododecanoyl-CoA | cytosol | 2.3.1.16, 2.3.1.9 | AP019716_1_414 | -
Hexanoyl-CoA:acetyl-CoA C-acyltransferase | Acetyl-CoA + Hexanoyl-CoA ⇌ CoA + 3-Oxooctanoyl-CoA | cytosol | 2.3.1.16, 2.3.1.9 | AP019716_1_414 | -
rxn03796 | CoA + Benzoyl acetyl-CoA ⇌ H+ + Acetyl-CoA + Benzoyl-CoA | cytosol | 2.3.1.16, 2.3.1.9 | AP019716_1_414 | -
Acyl-CoA:acetyl-CoA C-acyltransferase | Acetyl-CoA + Acyl-CoA ⇌ CoA + 3-Oxoacyl-CoA | cytosol | 2.3.1.16, 2.3.1.9 | AP019716_1_414 | -
Lauroyl-CoA:acetyl-CoA C-acyltransferase | Acetyl-CoA + Lauroyl-CoA ⇌ CoA + 3-Oxotetradecanoyl-CoA | cytosol | 2.3.1.16, 2.3.1.9 | AP019716_1_414 | -
rxn07681 | Acetyl-CoA + OPC6-CoA ⇌ CoA + 3-Oxo-OPC8-CoA | cytosol | 2.3.1.16, 2.3.1.9 | AP019716_1_414 | -
rxn07685 | Acetyl-CoA + OPC4-CoA ⇌ CoA + 3-Oxo-OPC6-CoA | cytosol | 2.3.1.16, 2.3.1.9 | AP019716_1_414 | -
rxn07689 | Acetyl-CoA + (+)-7-Isojasmonic acid CoA ⇌ CoA + 3-Oxo-OPC4-CoA | cytosol | 2.3.1.16, 2.3.1.9 | AP019716_1_414 | -
rxn07727 | Acetyl-CoA + (4Z,7Z,10Z,13Z,16Z,19Z)-Docosahexaenoyl-CoA ⇌ CoA + (6Z,9Z,12Z,15Z,18Z,21Z)-3-Oxotetracosahexa-6,9,12,15,18,21-enoyl-CoA | cytosol | 2.3.1.16, 2.3.1.9 | AP019716_1_414 | -
rxn07743 | Acetyl-CoA + (4Z,7Z,10Z,13Z,16Z)-Docosapentaenoyl-CoA ⇌ CoA + (6Z,9Z,12Z,15Z,18Z)-3-Oxotetracosapenta-6,9,12,15,18-enoyl-CoA | cytosol | 2.3.1.16, 2.3.1.9 | AP019716_1_414 | -
7-methyl-3-oxo-6-octenoyl-CoA:acetyl-CoA C-acyltransferase | CoA + 7-Methyl-3-oxo-6-octenoyl-CoA ⇌ Acetyl-CoA + 5-Methylhex-4-enoyl-CoA | cytosol | 2.3.1.16, 2.3.1.9 | AP019716_1_414 | -
3-methylcrotonyl-CoA:acetyl-CoA C-acyltransferase | CoA + 5-Methyl-3-oxo-4-hexenoyl-CoA ⇌ H+ + Acetyl-CoA + Dimethylacryloyl-CoA | cytosol | 2.3.1.16, 2.3.1.9 | AP019716_1_414 | -
ATP:propanoate phosphotransferase | ATP + Propionate ⇌ ADP + Propionyl phosphate | cytosol | 2.7.2.7, 2.7.2.1, 2.7.2.15, 2.7.2.14 | AP019716_1_2448 | -
acetyl-CoA C-acyltransferase, putative / 3-ketoacyl-CoA thiolase, putative | CoA + 3alpha,7alpha-Dihydroxy-5beta-24-oxocholestanoyl-CoA → Propionyl-CoA + Chenodeoxyglycocholoyl-CoA | cytosol | 2.3.1.16, 2.3.1.9 | AP019716_1_414 | -
3-ketoacyl-CoA thiolase | CoA + 3-Oxostearoyl-CoA → H+ + Acetyl-CoA + Palmitoyl-CoA | cytosol | 2.3.1.16, 2.3.1.9 | AP019716_1_414 | -
Butyryl-CoA dehydrogenase (Etf complex) | 2 NADH + Crotonyl-CoA + 2 Oxidizedferredoxin → 2 NAD + Butyryl-CoA + 2 Reducedferredoxin | cytosol | 1.3.1.109 | AP019716_1_2100 or AP019716_1_293 or AP019716_1_319 or AP019716_1_320 | -

Subsystem: L-lysine fermentation to acetate and butanoate